# Ubiquinone and other terpenoid-quinone biosynthesis - Lactococcus lactis subsp. lactis KLDS 4.0325
KEGG pathway lld00130
Organism: Lactococcus lactis subsp. lactis KLDS 4.0325 (Prokaryotes > Bacteria > Bacilli > Lactococcus)
The steps and any description are KEGG's general ones. This genome's genes are matched to them by orthology.
Class: Metabolism > Metabolism of cofactors and vitamins

Ubiquinone (UQ), also called coenzyme Q, and plastoquinone (PQ) are electron carriers in oxidative phosphorylation and photosynthesis, respectively. The quinoid nucleus of ubiquinone is derived from the shikimate pathway; 4-hydroxybenzoate is directly formed from chorismate in bacteria, while it can be formed from either chorismate or tyrosine in yeast. The following biosynthesis of terpenoid moiety involves reactions of prenylation, decarboxylation, and three hydroxylations alternating with three methylations. The order of these reactions are somewhat different between bacteria and yeast. Phylloquinone (vitamin K1), menaquinone (vitamin K2), and tocopherol (vitamin E) are fat-soluble vitamins. Phylloquinone is a compound present in all photosynthetic plants serving as a cofactor for photosystem I-mediated electron transport. Menaquinone is an obligatory component of the electron-transfer pathway in bacteria.

Menaquinone biosynthesis, chorismate (+ polyprenyl-PP) => menaquinol (module M00116, complete in this genome)
1. Chorismate <=> Isochorismate (R01717, EC 5.4.4.2). Catalysed by menaquinone-specific isochorismate synthase: P620_04030.
2. Isochorismate => 2-Succinyl-5-enolpyruvyl-6-hydroxy-3-cyclohexene-1-carboxylate. Isochorismate + 2-Oxoglutarate <=> 2-Succinyl-5-enolpyruvyl-6-hydroxy-3-cyclohexene-1-carboxylate + CO2 (R08165, EC 2.2.1.9). Catalysed by 2-succinyl-5-enolpyruvyl-6-hydroxy-3-cyclohexene-1-carboxylate synthase: P620_04025.
3. 2-Succinyl-5-enolpyruvyl-6-hydroxy-3-cyclohexene-1-carboxylate => (1R,6R)-6-Hydroxy-2-succinylcyclohexa-2,4-diene-1-carboxylate. 2-Succinyl-5-enolpyruvyl-6-hydroxy-3-cyclohexene-1-carboxylate <=> (1R,6R)-6-Hydroxy-2-succinylcyclohexa-2,4-diene-1-carboxylate + Pyruvate (R08166, EC 4.2.99.20). Catalysed by 2-succinyl-6-hydroxy-2,4-cyclohexadiene-1-carboxylate synthase: menH (P620_04020).
4. (1R,6R)-6-Hydroxy-2-succinylcyclohexa-2,4-diene-1-carboxylate => 2-Succinylbenzoate. 2-Succinylbenzoate + H2O <=> (1R,6R)-6-Hydroxy-2-succinylcyclohexa-2,4-diene-1-carboxylate (R04031, EC 4.2.1.113). Catalysed by o-succinylbenzoate synthase: menC (P620_04005).
5. 2-Succinylbenzoate => 2-Succinylbenzoyl-CoA. ATP + 2-Succinylbenzoate + CoA <=> AMP + Diphosphate + 2-Succinylbenzoyl-CoA (R04030, EC 6.2.1.26). Catalysed by o-succinylbenzoate---CoA ligase: menE (P620_04010).
6. 2-Succinylbenzoyl-CoA <=> 1,4-Dihydroxy-2-naphthoyl-CoA. 2-Succinylbenzoyl-CoA <=> 1,4-Dihydroxy-2-naphthoyl-CoA + H2O (R07263, EC 4.1.3.36). Catalysed by naphthoate synthase: P620_04015.
7. 1,4-Dihydroxy-2-naphthoyl-CoA => 1,4-Dihydroxy-2-naphthoate. 1,4-Dihydroxy-2-naphthoyl-CoA + H2O <=> 1,4-Dihydroxy-2-naphthoate + CoA (R07262, EC 3.1.2.28). Catalysed by 1,4-dihydroxy-2-naphthoyl-CoA hydrolase: P620_04000.
8. 1,4-Dihydroxy-2-naphthoate + all-trans-Polyprenyl diphosphate => Demethylmenaquinol. all-trans-Polyprenyl diphosphate + 1,4-Dihydroxy-2-naphthoate <=> Demethylmenaquinol + Diphosphate + CO2 (R10757, EC 2.5.1.74). Catalysed by 1,4-dihydroxy-2-naphthoate polyprenyltransferase: P620_01240.
9. Demethylmenaquinol => Menaquinol. Demethylmenaquinol + S-Adenosyl-L-methionine <=> Menaquinol + S-Adenosyl-L-homocysteine (R09736, EC 2.1.1.163). Catalysed by demethylmenaquinone methyltransferase / 2-methoxy-6-polyprenyl-1,4-benzoquinol methylase: P620_09400.

Further reactions
- 2-Methoxy-6-all-trans-polyprenyl-1,4-benzoquinol => 5-Methoxy-2-methyl-3-(all-trans-polyprenyl)benzene-1,4-diol. S-Adenosyl-L-methionine + 2-Methoxy-6-all-trans-polyprenyl-1,4-benzoquinol <=> S-Adenosyl-L-homocysteine + 5-Methoxy-2-methyl-3-(all-trans-polyprenyl)benzene-1,4-diol (R09737, EC 2.1.1.201). Catalysed by demethylmenaquinone methyltransferase / 2-methoxy-6-polyprenyl-1,4-benzoquinol methylase: P620_09400.
- Phylloquinone => Phylloquinol. Phylloquinone + NADH + H+ <=> Phylloquinol + NAD+ (R03816, EC 1.6.5.2). Catalysed by NAD(P)H dehydrogenase (quinone): P620_12745.
- Menaquinone => Menaquinol. Menaquinone + H+ + NADH <=> Menaquinol + NAD+ (R02964, EC 1.6.5.2). Catalysed by NAD(P)H dehydrogenase (quinone): P620_12745.
- 2-Polyprenyl-6-methoxy-1,4-benzoquinone + S-Adenosyl-L-methionine <=> 2-Polyprenyl-3-methyl-6-methoxy-1,4-benzoquinone + S-Adenosyl-L-homocysteine (R08774). Catalysed by demethylmenaquinone methyltransferase / 2-methoxy-6-polyprenyl-1,4-benzoquinol methylase: P620_09400.

Compounds on the reference map, across all species
L-Tyrosine; 4-Hydroxybenzoate; p-Coumaroyl-CoA; Chorismate; Geranyl diphosphate; Geranylgeranyl diphosphate; Ubiquinol; trans-Cinnamate; Homogentisate; 4-Coumarate; Menaquinone; Isochorismate; 3-(4-Hydroxyphenyl)pyruvate; Phylloquinone; alpha-Tocopherol; gamma-Tocopherol; 2-Succinylbenzoate; 4-Hydroxybenzoyl-CoA; 2-Succinylbenzoyl-CoA; Phylloquinol; 1,4-Dihydroxy-2-naphthoate; (R)-3-(4-Hydroxyphenyl)lactate; 4-(beta-D-Glucosyloxy)benzoate; all-trans-Nonaprenyl diphosphate; Phytyl diphosphate; 2-Polyprenylphenol; (1R,6R)-6-Hydroxy-2-succinylcyclohexa-2,4-diene-1-carboxylate; Menaquinol; all-trans-Polyprenyl diphosphate; 4-Hydroxy-3-polyprenylbenzoate; Vitamin K1 epoxide; Spirodilactone; Geranylhydroquinone; 2-Phytyl-1,4-naphthoquinone; delta-Tocopherol; beta-Tocopherol; alpha-Tocotrienol; beta-Tocotrienol; gamma-Tocotrienol; delta-Tocotrienol; 1,4-Dihydroxy-2-naphthoyl-CoA; 2-Methyl-6-phytylquinol; 2,3-Dimethyl-5-phytylquinol; 2-Succinyl-5-enolpyruvyl-6-hydroxy-3-cyclohexene-1-carboxylate; Plastoquinol-9; Futalosine; Dehypoxanthine futalosine; Cyclic dehypoxanthine futalosine; 1,4-Dihydroxy-6-naphthoate; Shikonin; 2-Polyprenyl-6-hydroxyphenol; 2-Polyprenyl-6-methoxyphenol; 3,4-Dihydroxy-5-polyprenylbenzoate; 3-Methoxy-4-hydroxy-5-polyprenylbenzoate; 2-Methyl-6-solanyl-1,4-benzoquinol; Geranyl-hydroxybenzoate; 3''-Hydroxy-geranylhydroquinone; Deoxyshikonin; Dihydroechinofuran; Dihydroshikonofuran; Demethylmenaquinol; 2-Methoxy-6-all-trans-polyprenyl-1,4-benzoquinol; 5-Methoxy-2-methyl-3-(all-trans-polyprenyl)benzene-1,4-diol; 2,3-Epoxymenaquinone; 6-Geranylgeranyl-2-methylbenzene-1,4-diol; 6-Geranylgeranyl-2,3-dimethylbenzene-1,4-diol; 3-[(1-Carboxyvinyl)oxy]benzoate; 6-Amino-6-deoxyfutalosine; Demethylphylloquinol; 3-Demethylubiquinol; 2-Carboxy-1,4-naphthoquinone

Modules complete in this genome
- Menaquinone biosynthesis, chorismate (+ polyprenyl-PP) => menaquinol (M00116)

Related pathways
- Oxidative phosphorylation; Phenylalanine, tyrosine and tryptophan biosynthesis; Terpenoid backbone biosynthesis
